Tryptophan metabolism in Saccharomyces cerevisiae S288C
Subsystem of The Consensus Genome-Scale Metabolic Model of Yeast (hongzhonglu/digital_cell_course), a genome-scale metabolic model of Saccharomyces cerevisiae S288C. It holds 10 reactions and 9 genes.

1. indole-3-pyruvate decarboxylase, EC 4.1.1.-, 4.1.1.1, 4.1.1.43, 4.1.1.74
   H+ + indole-3-pyruvate → CO2 + indol-3-ylacetaldehyde  (cytoplasm)
   Genes: PDC6 [YGR087C] or PDC1 [YLR044C] or PDC5 [YLR134W]
   Evidence: PMID 12902239

2. aldehyde dehydrogenase (indole-3-acetaldehyde, NADP), EC 1.2.1.4
   H2O + indol-3-ylacetaldehyde + NADP(+) → 2 H+ + indole-3-acetate + NADPH  (cytoplasm)
   Genes: ALD6 [YPL061W]

3. L-tryptophan:oxygen 2,3-oxidoreductase (decyclizing), EC 1.13.11.52
   L-tryptophan + oxygen → N-formyl-L-kynurenine  (cytoplasm)
   Genes: BNA2 [YJR078W]
   Evidence: PMID 12062417

4. N-formyl-L-kynurenine amidohydrolase, EC 3.5.1.9
   H2O + N-formyl-L-kynurenine → formate + H+ + L-kynurenine  (cytoplasm)
   Genes: BNA7 [YDR428C]
   Evidence: PMID 18205391

5. kynureninase, EC 3.7.1.3
   H2O + L-kynurenine → anthranilate + H+ + L-alanine  (cytoplasm)
   Genes: BNA5 [YLR231C]
   Evidence: PMID 12062417

6. kynurenine 3-monooxygenase, EC 1.14.13.9
   H+ + L-kynurenine + NADPH + oxygen → 3-hydroxy-L-kynurenine + H2O + NADP(+)  (cytoplasm)
   Genes: BNA4 [YBL098W]
   Evidence: PMID 12062417

7. 3-hydroxy-L-kynurenine hydrolase, EC 3.7.1.3
   3-hydroxy-L-kynurenine + H2O → 3-hydroxyanthranilate + H+ + L-alanine  (cytoplasm)
   Genes: BNA5 [YLR231C]
   Note: model.S(601,40) curated (PR #222)

8. 3-hydroxyanthranilate 3,4-dioxygenase, EC 1.13.11.6
   3-hydroxyanthranilate + oxygen → 2-amino-3-carboxymuconate-6-semialdehyde  (cytoplasm)
   Genes: BNA1 [YJR025C]
   Evidence: PMID 9539135
   Note: KEGG ID curated (PR #220) | model.S(601,42) curated (PR #222)

9. spontaneous 2-amino-3-carboxymuconate-6-semialdehyde to quinolinate
   2-amino-3-carboxymuconate-6-semialdehyde → H+ + H2O + quinolinate  (cytoplasm)
   Evidence: PMID 18205391
   Note: model.S(601,849) curated (PR #222)

10. spontaneous kynurenic acid to quinaldic acid
   2 H+ + NADPH + kynurenic acid → H2O + NADP(+) + quinaldic acid  (cytoplasm)
   Evidence: PMID 18205391
   Note: MetaNetX ID curated (PR #220) | KEGG ID curated (PR #220) | model.S(951,848) curated (PR #222) | model.S(955,848) curated (PR #222) | model.S(610,848) curated (PR #222) | model.S(601,848) curated (PR #222)

Genes: BNA5, BNA1, ALD6, PDC6, PDC1, PDC5, BNA4, BNA2, BNA7